Organism: Mus musculus
Category: Metabolic

## Summary
A triglyceride (TG, triacylglycerol, TAG, or triacylglyceride) is an ester derived from glycerol and three fatty acids. Triglycerides are the main constituents of body fat in humans and other animals, as well as vegetable fat. They are also present in the blood to enable the bidirectional transference of adipose fat and blood glucose from the liver, and are a major component of human skin oils (Wikipedia). De novo biosynthesis of triglycerides is also known as the phosphatidic acid pathway, and it is mainly associated with the liver and adipose tissue. All membrane-localized enzymes are coloured dark green in the image. First, dihydroxyacetone phosphate (or glycerone phosphate) from glycolysis is used by the cytosolic enzyme glycerol-3-phosphate dehydrogenase [NAD(+)] to synthesize sn-glycerol 3-phosphate. Second, the mitochondrial outer membrane enzyme glycerol-3-phosphate acyltransferase esterifies an acyl-group to the sn-1 position of sn-glycerol 3-phosphate to form 1-acyl-sn-glycerol 3-phosphate (lysophosphatidic acid or LPA). The next three steps are localized to the endoplasmic reticulum membrane. The enzyme 1-acyl-sn-glycerol-3-phosphate acyltransferase converts LPA into phosphatidic acid (1,2-diacyl-sn-glycerol 3-phosphate) by esterifying an acyl-group to the sn-2 position of the glycerol backbone. Next, magnesium-dependent phosphatidate phosphatase catalyzes the conversion of phosphatidic acid into diacylglycerol. Last, the enzyme diacylglycerol O-acyltransferase synthesizes triacylglycerol from diacylglycerol and a fatty acyl-CoA.

## Proteins
Diacylglycerol O-acyltransferase 1 (Dgat1, Q9Z2A7); Glycerol-3-phosphate acyltransferase 1, mitochondrial (Gpam, Q61586); Phosphatidate phosphatase LPIN1 (Lpin1, Q91ZP3); 1-acyl-sn-glycerol-3-phosphate acyltransferase beta (Agpat2, Q8K3K7); Glycerol-3-phosphate dehydrogenase [NAD(+)], cytoplasmic (Gpd1, P13707)

## Metabolites
Coenzyme A; DG(20:0/8:0/0:0); Dihydroxyacetone phosphate; Eicosanoyl-CoA; Glycerol 3-phosphate; Hydrogen Ion; LPA(20:0/0:0); NAD; NADH; Octanoyl-CoA; PA(20:0/8:0); Palmityl-CoA; Phosphate; TG(20:0/8:0/16:0); Water

## Reactions
1. NADH + Dihydroxyacetone phosphate + Hydrogen Ion => NAD + Glycerol 3-phosphate; enzyme: Glycerol-3-phosphate dehydrogenase [NAD(+)], cytoplasmic (Gpd1)
2. Eicosanoyl-CoA + Glycerol 3-phosphate => Coenzyme A + LPA(20:0/0:0); enzyme: Glycerol-3-phosphate acyltransferase 1, mitochondrial (Gpam)
3. Transport: LPA(20:0/0:0) [Mitochondrial Outer Membrane] => LPA(20:0/0:0) [Endoplasmic Reticulum Membrane]
4. LPA(20:0/0:0) + Octanoyl-CoA => Coenzyme A + PA(20:0/8:0); enzyme: 1-acyl-sn-glycerol-3-phosphate acyltransferase beta (Agpat2)
5. Water + PA(20:0/8:0) => DG(20:0/8:0/0:0) + Phosphate; enzyme: Phosphatidate phosphatase LPIN1 (Lpin1)
6. Palmityl-CoA + DG(20:0/8:0/0:0) => Coenzyme A + TG(20:0/8:0/16:0); enzyme: Diacylglycerol O-acyltransferase 1 (Dgat1)

## Linked pathways
Glycolysis via Dihydroxyacetone phosphate

Pathway: De Novo Triacylglycerol Biosynthesis TG(20:0/8:0/16:0) (SMP0100979, PW102019)